A KEGG organism pathway
Organism: Klebsiella pneumoniae subsp. pneumoniae MGH 78578 (serotype K52) (Prokaryotes > Bacteria > Enterobacteria > Klebsiella)
Genes are placed on KEGG's reference pathway by orthology. The organism may not use every step.

Reaction sequence 1
(1) beta-D-Glucose 6-phosphate => D-Glucono-1,5-lactone 6-phosphate. beta-D-Glucose 6-phosphate + NADP+ <=> D-Glucono-1,5-lactone 6-phosphate + NADPH + H+ (R02736, EC 1.1.1.363, 1.1.1.49). Catalysed by glucose-6-phosphate 1-dehydrogenase: zwf (KPN_02367). Alternatively: beta-D-Glucose 6-phosphate + NAD+ <=> D-Glucono-1,5-lactone 6-phosphate + NADH + H+ (R10907, EC 1.1.1.363). Catalysed by glucose-6-phosphate 1-dehydrogenase: zwf.
(2) D-Glucono-1,5-lactone 6-phosphate => 6-Phospho-D-gluconate. D-Glucono-1,5-lactone 6-phosphate + H2O <=> 6-Phospho-D-gluconate (R02035, EC 3.1.1.31). Catalysed by 6-phosphogluconolactonase: ybhE (KPN_00781), ybhE (KPN_04641).
(3) 6-Phospho-D-gluconate => D-Ribulose 5-phosphate. 6-Phospho-D-gluconate + NADP+ <=> D-Ribulose 5-phosphate + CO2 + NADPH + H+ (R01528, EC 1.1.1.44). Catalysed by 6-phosphogluconate dehydrogenase: gnd (KPN_02499). Alternatively: 6-Phospho-D-gluconate + NAD+ <=> D-Ribulose 5-phosphate + CO2 + NADH + H+ (R10221, EC 1.1.1.343). Catalysed by 6-phosphogluconate dehydrogenase: gnd.
(4) D-Ribulose 5-phosphate <=> D-Xylulose 5-phosphate (R01529, EC 5.1.3.1). Catalysed by ribulose-phosphate 3-epimerase: rpe (KPN_03757).
(5) From the product of step 3: D-Ribulose 5-phosphate <=> D-Ribose 5-phosphate. D-Ribose 5-phosphate <=> D-Ribulose 5-phosphate (R01056, EC 5.3.1.6). Catalysed by ribose 5-phosphate isomerase A: rpiA (KPN_03349); ribose 5-phosphate isomerase B: KPN_01125.
(6) D-Ribose 5-phosphate + D-Xylulose 5-phosphate <=> Sedoheptulose 7-phosphate + D-Glyceraldehyde 3-phosphate. Sedoheptulose 7-phosphate + D-Glyceraldehyde 3-phosphate <=> D-Ribose 5-phosphate + D-Xylulose 5-phosphate (R01641, EC 2.2.1.1). Catalysed by transketolase: KPN_00593, KPN_00594, KPN_00828, KPN_00829, tktA (KPN_01127), tktB (KPN_02799), tktA (KPN_03357).
(7) Sedoheptulose 7-phosphate + D-Glyceraldehyde 3-phosphate <=> D-Erythrose 4-phosphate + D-Fructose 6-phosphate (R08575, EC 2.2.1.2). Catalysed by transaldolase: talB (KPN_00008), talA (KPN_01126), talA (KPN_02798).
(8) D-Erythrose 4-phosphate + D-Xylulose 5-phosphate <=> D-Fructose 6-phosphate + D-Glyceraldehyde 3-phosphate. D-Fructose 6-phosphate + D-Glyceraldehyde 3-phosphate <=> D-Erythrose 4-phosphate + D-Xylulose 5-phosphate (R01067, EC 2.2.1.1). Catalysed by transketolase: KPN_00593, KPN_00594, KPN_00828, KPN_00829, tktA, tktB.
(9) D-Fructose 6-phosphate <=> alpha-D-Glucose 6-phosphate. alpha-D-Glucose 6-phosphate <=> D-Fructose 6-phosphate (R13199, EC 5.3.1.9). Catalysed by glucose-6-phosphate isomerase: pgi (KPN_04413); glucose-6-phosphate isomerase, archaeal: KPN_02959.
(10) alpha-D-Glucose 6-phosphate <=> beta-D-Glucose 6-phosphate (R02739, EC 5.3.1.9). Catalysed by glucose-6-phosphate isomerase: pgi; glucose-6-phosphate isomerase, archaeal: KPN_02959.

Reaction sequence 2
(1) alpha-D-Glucose => alpha-D-Glucose 6-phosphate. ATP + alpha-D-Glucose <=> ADP + alpha-D-Glucose 6-phosphate (R01786, EC 2.7.1.2). Catalysed by glucokinase: glk (KPN_02738).
(2) alpha-D-Glucose 6-phosphate <=> D-Fructose 6-phosphate. Reaction R13199 (pgi, KPN_02959), as in step 9 of reaction sequence 1.
(3) D-Fructose 6-phosphate => D-Fructose 1,6-bisphosphate. ATP + D-Fructose 6-phosphate <=> ADP + D-Fructose 1,6-bisphosphate (R00756, EC 2.7.1.11). Catalysed by 6-phosphofructokinase 1: KPN_04193, pfkA (KPN_04223); 6-phosphofructokinase 2: pfkB (KPN_02183).
(4) D-Fructose 1,6-bisphosphate <=> Glycerone phosphate + D-Glyceraldehyde 3-phosphate (R01068, EC 4.1.2.13). Catalysed by fructose-bisphosphate aldolase, class II: KPN_00349, fbaA (KPN_03354), KPN_04196; fructose-bisphosphate aldolase, class I: fbaB (KPN_02549).
(5) Glycerone phosphate <=> D-Glyceraldehyde 3-phosphate. D-Glyceraldehyde 3-phosphate <=> Glycerone phosphate (R01015, EC 5.3.1.1). Catalysed by triosephosphate isomerase (TIM): tpiA (KPN_04005).
(6) D-Glyceraldehyde 3-phosphate <=> 3-Phospho-D-glyceroyl phosphate. D-Glyceraldehyde 3-phosphate + Orthophosphate + NAD+ <=> 3-Phospho-D-glyceroyl phosphate + NADH + H+ (R01061, EC 1.2.1.12). Catalysed by glyceraldehyde 3-phosphate dehydrogenase (phosphorylating): gapA (KPN_01197), gapA (KPN_01502), KPN_01710.
(7) 3-Phospho-D-glyceroyl phosphate <=> 3-Phospho-D-glycerate. ATP + 3-Phospho-D-glycerate <=> ADP + 3-Phospho-D-glyceroyl phosphate (R01512, EC 2.7.2.3). Catalysed by phosphoglycerate kinase: pgk (KPN_03355).
(8) 3-Phospho-D-glycerate <=> 2-Phospho-D-glycerate. 2-Phospho-D-glycerate <=> 3-Phospho-D-glycerate (R01518, EC 5.4.2.11, 5.4.2.12). Catalysed by 2,3-bisphosphoglycerate-dependent phosphoglycerate mutase: gpmA (KPN_00768); 2,3-bisphosphoglycerate-independent phosphoglycerate mutase: yibO (KPN_03956); 2,3-bisphosphoglycerate-dependent phosphoglycerate mutase: gpmB (KPN_04850).
(9) 2-Phospho-D-glycerate <=> Phosphoenolpyruvate. 2-Phospho-D-glycerate <=> Phosphoenolpyruvate + H2O (R00658, EC 4.2.1.11). Catalysed by enolase 1/2/3: eno (KPN_03123).
(10) Phosphoenolpyruvate => Pyruvate. ATP + Pyruvate <=> ADP + Phosphoenolpyruvate (R00200, EC 2.7.1.40). Catalysed by pyruvate kinase: pykF (KPN_02133), pykA (KPN_02369).

Reaction sequence 3
(1) Acetyl-CoA + Oxaloacetate <=> Citrate. Citrate + CoA <=> Acetyl-CoA + H2O + Oxaloacetate (R00351, EC 2.3.3.1). Catalysed by citrate synthase: KPN_00489, gltA (KPN_00727).
(2) Citrate => Isocitrate. Citrate <=> cis-Aconitate + H2O (R01325, EC 4.2.1.3). Catalysed by aconitate hydratase 2 / 2-methylisocitrate dehydratase: acnB (KPN_00124); aconitate hydratase A / 2-methylisocitrate dehydratase: acnA (KPN_01272). Then: Isocitrate <=> cis-Aconitate + H2O (R01900, EC 4.2.1.3). Catalysed by aconitate hydratase 2 / 2-methylisocitrate dehydratase: acnB; aconitate hydratase A / 2-methylisocitrate dehydratase: acnA. Alternatively: Citrate <=> Isocitrate (R01324, EC 4.2.1.3). Catalysed by aconitate hydratase 2 / 2-methylisocitrate dehydratase: acnB; aconitate hydratase A / 2-methylisocitrate dehydratase: acnA.
(3) Isocitrate => 2-Oxoglutarate. Isocitrate + NADP+ <=> Oxalosuccinate + NADPH + H+ (R01899, EC 1.1.1.42). Catalysed by isocitrate dehydrogenase: icdA (KPN_01144). Then: Oxalosuccinate <=> 2-Oxoglutarate + CO2 (R00268, EC 1.1.1.42). Catalysed by isocitrate dehydrogenase: icdA. Alternatively: Isocitrate + NADP+ <=> 2-Oxoglutarate + CO2 + NADPH + H+ (R00267, EC 1.1.1.42). Catalysed by isocitrate dehydrogenase: icdA.
(4) 2-Oxoglutarate + Enzyme N6-(lipoyl)lysine => [Dihydrolipoyllysine-residue succinyltransferase] S-succinyldihydrolipoyllysine. 2-Oxoglutarate + Thiamin diphosphate <=> 3-Carboxy-1-hydroxypropyl-ThPP + CO2 (R00621, EC 1.2.4.2). Catalysed by 2-oxoglutarate dehydrogenase E1 component: sucA (KPN_00732). Then: 3-Carboxy-1-hydroxypropyl-ThPP + Enzyme N6-(lipoyl)lysine <=> [Dihydrolipoyllysine-residue succinyltransferase] S-succinyldihydrolipoyllysine + Thiamin diphosphate (R03316, EC 1.2.4.2). Catalysed by 2-oxoglutarate dehydrogenase E1 component: sucA. Alternatively: 2-Oxoglutarate + Enzyme N6-(lipoyl)lysine <=> [Dihydrolipoyllysine-residue succinyltransferase] S-succinyldihydrolipoyllysine + CO2 (R01700, EC 1.2.4.2). Catalysed by 2-oxoglutarate dehydrogenase E1 component: sucA.
(5) [Dihydrolipoyllysine-residue succinyltransferase] S-succinyldihydrolipoyllysine => Succinyl-CoA + Enzyme N6-(dihydrolipoyl)lysine. Succinyl-CoA + Enzyme N6-(dihydrolipoyl)lysine <=> CoA + [Dihydrolipoyllysine-residue succinyltransferase] S-succinyldihydrolipoyllysine (R02570, EC 2.3.1.61). Catalysed by 2-oxoglutarate dehydrogenase E2 component (dihydrolipoamide succinyltransferase): sucB (KPN_00733).
(6) Enzyme N6-(dihydrolipoyl)lysine => Enzyme N6-(lipoyl)lysine. Enzyme N6-(dihydrolipoyl)lysine + NAD+ <=> Enzyme N6-(lipoyl)lysine + NADH + H+ (R07618, EC 1.8.1.4). Catalysed by dihydrolipoyl dehydrogenase: lpdA (KPN_00120).
(7) Succinyl-CoA <=> Succinate. ATP + Succinate + CoA <=> ADP + Orthophosphate + Succinyl-CoA (R00405, EC 6.2.1.5). Catalysed by succinyl-CoA synthetase alpha subunit: sucD (KPN_00735); succinyl-CoA synthetase beta subunit: sucC (KPN_00734).
(8) Succinate <=> Fumarate. Quinone + Succinate <=> Hydroquinone + Fumarate (R02164, EC 1.3.5.1). Catalysed by succinate dehydrogenase flavoprotein subunit: sdhA (KPN_00730); succinate dehydrogenase iron-sulfur subunit: sdhB (KPN_00731); succinate dehydrogenase cytochrome b subunit: sdhC (KPN_00728); succinate dehydrogenase membrane anchor subunit: sdhD (KPN_00729); succinate dehydrogenase flavoprotein subunit: frdA (KPN_04553); succinate dehydrogenase iron-sulfur subunit: frdB (KPN_04552); succinate dehydrogenase subunit C: frdC (KPN_04551); succinate dehydrogenase subunit D: frdD (KPN_04550).
(9) Fumarate <=> (S)-Malate. (S)-Malate <=> Fumarate + H2O (R01082, EC 4.2.1.2). Catalysed by fumarate hydratase, class I: fumA (KPN_01516), fumB (KPN_01546); fumarate hydratase subunit alpha: KPN_00761; fumarate hydratase, class II: fumC (KPN_01517).
(10) (S)-Malate => Oxaloacetate. (S)-Malate + NAD+ <=> Oxaloacetate + NADH + H+ (R00342, EC 1.1.1.37). Catalysed by malate dehydrogenase: mdh (KPN_03644). Alternatively: (S)-Malate + Quinone <=> Oxaloacetate + Hydroquinone (R00361, EC 1.1.5.4). Catalysed by malate dehydrogenase (quinone): KPN_01554, mqo (KPN_02629).

Reaction sequence 4
(1) D-Ribulose 5-phosphate + Formaldehyde <=> D-arabino-Hex-3-ulose 6-phosphate (R05338, EC 4.1.2.43). Catalysed by 3-hexulose-6-phosphate synthase: KPN_02957.
(2) D-arabino-Hex-3-ulose 6-phosphate <=> D-Fructose 6-phosphate (R05339, EC 5.3.1.27). Catalysed by 6-phospho-3-hexuloisomerase: KPN_02958.
(3) D-Fructose 6-phosphate => D-Fructose 1,6-bisphosphate. Reaction R00756 (KPN_04193, pfkA, pfkB), as in step 3 of reaction sequence 2.
(4) D-Fructose 1,6-bisphosphate <=> D-Glyceraldehyde 3-phosphate. Reaction R01068 (KPN_00349, fbaA, KPN_04196, fbaB), as in step 4 of reaction sequence 2.

Reaction sequence 5
(1) Acetyl-CoA + Oxaloacetate <=> Citrate. Reaction R00351 (KPN_00489, gltA), as in step 1 of reaction sequence 3.
(2) Citrate => cis-Aconitate. Reaction R01325 (acnB, acnA), as in step 2 of reaction sequence 3.
(3) cis-Aconitate => Isocitrate. Reaction R01900 (acnB, acnA), as in step 2 of reaction sequence 3.
(4) Isocitrate => Glyoxylate. Isocitrate <=> Succinate + Glyoxylate (R00479, EC 4.1.3.1). Catalysed by isocitrate/methylisocitrate lyase: aceA (KPN_04396).
(5) Acetyl-CoA + Glyoxylate <=> (S)-Malate. (S)-Malate + CoA <=> Acetyl-CoA + H2O + Glyoxylate (R00472, EC 2.3.3.9). Catalysed by malate synthase: aceB (KPN_04395).
(6) (S)-Malate <=> Oxaloacetate. Reaction R00342 (mdh), as in step 10 of reaction sequence 3.

Reaction sequence 6
(1) beta-D-Glucose 6-phosphate => D-Glucono-1,5-lactone 6-phosphate. Reaction R02736 (zwf), as in step 1 of reaction sequence 1.
(2) D-Glucono-1,5-lactone 6-phosphate => 6-Phospho-D-gluconate. Reaction R02035 (ybhE), as in step 2 of reaction sequence 1.
(3) 6-Phospho-D-gluconate => 2-Dehydro-3-deoxy-6-phospho-D-gluconate. 6-Phospho-D-gluconate <=> 2-Dehydro-3-deoxy-6-phospho-D-gluconate + H2O (R02036, EC 4.2.1.12). Catalysed by phosphogluconate dehydratase: edd (KPN_02366).
(4) 2-Dehydro-3-deoxy-6-phospho-D-gluconate <=> D-Glyceraldehyde 3-phosphate + Pyruvate (R05605, EC 4.1.2.14). Catalysed by 2-dehydro-3-deoxyphosphogluconate aldolase / (4S)-4-hydroxy-2-oxoglutarate aldolase: eda (KPN_02365).

Reaction sequence 7
(1) Glycine + Lipoylprotein <=> [Protein]-S8-aminomethyldihydrolipoyllysine + CO2 (R03425, EC 1.4.4.2). Catalysed by glycine cleavage system P protein (glycine dehydrogenase): gcvP (KPN_03339).
(2) [Protein]-S8-aminomethyldihydrolipoyllysine + Tetrahydrofolate <=> Dihydrolipoylprotein + 5,10-Methylenetetrahydrofolate + Ammonia (R04125, EC 2.1.2.10). Catalysed by glycine cleavage system T protein (aminomethyltransferase): gcvT (KPN_03341).
(3) Dihydrolipoylprotein => Lipoylprotein. Dihydrolipoylprotein + NAD+ <=> Lipoylprotein + NADH + H+ (R03815, EC 1.8.1.4). Catalysed by dihydrolipoyl dehydrogenase: lpdA.
(4) From the substrate of step 2: Glycine + Tetrahydrofolate => Ammonia + 5,10-Methylenetetrahydrofolate. Glycine + Tetrahydrofolate + NAD+ <=> 5,10-Methylenetetrahydrofolate + Ammonia + CO2 + NADH + H+ (R01221, EC 1.4.1.27). Catalysed by glycine cleavage system P protein (glycine dehydrogenase): gcvP; dihydrolipoyl dehydrogenase: lpdA; glycine cleavage system T protein (aminomethyltransferase): gcvT; glycine cleavage system H protein: gcvH (KPN_03340).

Reaction sequence 8
(1) 3-Phospho-D-glycerate => 3-Phosphonooxypyruvate. 3-Phospho-D-glycerate + NAD+ <=> 3-Phosphonooxypyruvate + NADH + H+ (R01513, EC 1.1.1.95). Catalysed by D-3-phosphoglycerate dehydrogenase / 2-oxoglutarate reductase: KPN_00636, serA (KPN_03348).
(2) 3-Phosphonooxypyruvate => O-Phospho-L-serine. O-Phospho-L-serine + 2-Oxoglutarate <=> 3-Phosphonooxypyruvate + L-Glutamate (R04173, EC 2.6.1.52). Catalysed by phosphoserine aminotransferase: serC (KPN_00935).
(3) O-Phospho-L-serine => L-Serine. O-Phospho-L-serine + H2O <=> L-Serine + Orthophosphate (R00582, EC 3.1.3.3). Catalysed by phosphoserine phosphatase: serB (KPN_04843).

Reaction sequence 9
(1) Pyruvate + Thiamin diphosphate => 2-(alpha-Hydroxyethyl)thiamine diphosphate. Pyruvate + Thiamin diphosphate <=> 2-(alpha-Hydroxyethyl)thiamine diphosphate + CO2 (R00014, EC 1.2.4.1). Catalysed by pyruvate dehydrogenase E1 component: aceE (KPN_00118).
(2) 2-(alpha-Hydroxyethyl)thiamine diphosphate + Enzyme N6-(lipoyl)lysine <=> [Dihydrolipoyllysine-residue acetyltransferase] S-acetyldihydrolipoyllysine + Thiamin diphosphate (R03270, EC 1.2.4.1). Catalysed by pyruvate dehydrogenase E1 component: aceE.
(3) [Dihydrolipoyllysine-residue acetyltransferase] S-acetyldihydrolipoyllysine => Acetyl-CoA + Enzyme N6-(dihydrolipoyl)lysine. Acetyl-CoA + Enzyme N6-(dihydrolipoyl)lysine <=> CoA + [Dihydrolipoyllysine-residue acetyltransferase] S-acetyldihydrolipoyllysine (R02569, EC 2.3.1.12). Catalysed by pyruvate dehydrogenase E2 component (dihydrolipoyllysine-residue acetyltransferase): aceF (KPN_00119).
Alternative to steps 1-3: Pyruvate => Acetyl-CoA. Pyruvate + CoA + NAD+ <=> Acetyl-CoA + CO2 + NADH + H+ (R00209, EC 1.2.1.104). Catalysed by pyruvate dehydrogenase E1 component: aceE; dihydrolipoyl dehydrogenase: lpdA; pyruvate dehydrogenase E2 component (dihydrolipoyllysine-residue acetyltransferase): aceF. Alternatively: 2 Reduced ferredoxin + Acetyl-CoA + CO2 + 2 H+ <=> 2 Oxidized ferredoxin + Pyruvate + CoA (R01196, EC 1.2.7.1). Catalysed by pyruvate-ferredoxin/flavodoxin oxidoreductase: ydbK (KPN_01446). Alternatively: Pyruvate + CoA + Oxidized flavodoxin <=> Acetyl-CoA + CO2 + Reduced flavodoxin (R10866, EC 1.2.8.1). Catalysed by pyruvate-ferredoxin/flavodoxin oxidoreductase: ydbK.
(4) Enzyme N6-(dihydrolipoyl)lysine => Enzyme N6-(lipoyl)lysine. Reaction R07618 (lpdA), as in step 6 of reaction sequence 3.

Reaction sequence 10
(1) L-Serine => O-Acetyl-L-serine. L-Serine + Acetyl-CoA <=> O-Acetyl-L-serine + CoA (R00586, EC 2.3.1.30). Catalysed by serine O-acetyltransferase: cysE (KPN_03951).
(2) O-Acetyl-L-serine + Hydrogen sulfide => L-Cysteine. O-Acetyl-L-serine + Hydrogen sulfide <=> L-Cysteine + Acetate (R00897, EC 2.5.1.47). Catalysed by cysteine synthase: KPN_00409, cysK (KPN_02761).

Reaction sequence 11
(1) Acetyl-CoA <=> Acetyl phosphate. Acetyl-CoA + Orthophosphate <=> CoA + Acetyl phosphate (R00230, EC 2.3.1.8). Catalysed by phosphate acetyltransferase: pta (KPN_02688).
(2) Acetyl phosphate <=> Acetate. ATP + Acetate <=> ADP + Acetyl phosphate (R00315, EC 2.7.2.1). Catalysed by acetate kinase: ackA (KPN_02687).

Reaction sequence 12 (genes listed for only part of it)
(1) CO2 + D-Ribulose 1,5-bisphosphate => 3-Phospho-D-glycerate. Reaction R00024. No gene is listed for this step.
(2) 3-Phospho-D-glycerate <=> 3-Phospho-D-glyceroyl phosphate. Reaction R01512 (pgk), as in step 7 of reaction sequence 2.
(3) 3-Phospho-D-glyceroyl phosphate <=> D-Glyceraldehyde 3-phosphate. Reaction R01061 (gapA, KPN_01710), as in step 6 of reaction sequence 2.
(4) D-Glyceraldehyde 3-phosphate <=> Glycerone phosphate. Reaction R01015 (tpiA), as in step 5 of reaction sequence 2.
(5) D-Glyceraldehyde 3-phosphate + Glycerone phosphate <=> D-Fructose 1,6-bisphosphate. Reaction R01068 (KPN_00349, fbaA, KPN_04196, fbaB), as in step 4 of reaction sequence 2.
(6) D-Fructose 1,6-bisphosphate => D-Fructose 6-phosphate. D-Fructose 1,6-bisphosphate + H2O <=> D-Fructose 6-phosphate + Orthophosphate (R00762, EC 3.1.3.11). Catalysed by fructose-1,6-bisphosphatase II: glpX (KPN_04001); fructose-1,6-bisphosphatase I: fbp (KPN_04626).
(7) D-Fructose 6-phosphate + D-Glyceraldehyde 3-phosphate <=> D-Erythrose 4-phosphate + D-Xylulose 5-phosphate. Reaction R01067 (KPN_00593, KPN_00594, KPN_00828, KPN_00829, tktA, tktB), as in step 8 of reaction sequence 1.
(8) D-Erythrose 4-phosphate + Glycerone phosphate => Sedoheptulose 1,7-bisphosphate. Sedoheptulose 1,7-bisphosphate <=> Glycerone phosphate + D-Erythrose 4-phosphate (R01829, EC 4.1.2.13). Catalysed by fructose-bisphosphate aldolase, class II: KPN_00349, fbaA, KPN_04196; fructose-bisphosphate aldolase, class I: fbaB.
(9) From the product of step 7: D-Erythrose 4-phosphate + D-Fructose 6-phosphate <=> Sedoheptulose 7-phosphate + D-Glyceraldehyde 3-phosphate. Reaction R08575 (talB, talA), as in step 7 of reaction sequence 1.
(10) From the product of step 8: Sedoheptulose 1,7-bisphosphate => Sedoheptulose 7-phosphate. Reaction R01845. No gene is listed for this step.
(11) Sedoheptulose 7-phosphate + D-Glyceraldehyde 3-phosphate <=> D-Ribose 5-phosphate + D-Xylulose 5-phosphate. Reaction R01641 (KPN_00593, KPN_00594, KPN_00828, KPN_00829, tktA, tktB), as in step 6 of reaction sequence 1.
(12) D-Ribose 5-phosphate <=> D-Ribulose 5-phosphate. Reaction R01056 (rpiA, KPN_01125), as in step 5 of reaction sequence 1.
(13) From the product of step 11: D-Xylulose 5-phosphate <=> D-Ribulose 5-phosphate. Reaction R01529 (rpe), as in step 4 of reaction sequence 1.
(14) D-Ribulose 5-phosphate => D-Ribulose 1,5-bisphosphate. ATP + D-Ribulose 5-phosphate <=> ADP + D-Ribulose 1,5-bisphosphate (R01523, EC 2.7.1.19). Catalysed by phosphoribulokinase: prkB (KPN_03741).

Reaction sequence 13 (genes listed for only part of it)
(1) Acetyl-CoA <=> Pyruvate. Reaction R01196 (ydbK), as in the alternative to steps 1-3 of reaction sequence 9. Alternatively: Reaction R10866 (ydbK), as in the alternative to steps 1-3 of reaction sequence 9.
(2) Pyruvate => Phosphoenolpyruvate. ATP + Pyruvate + H2O <=> AMP + Phosphoenolpyruvate + Orthophosphate (R00199, EC 2.7.9.2). Catalysed by pyruvate, water dikinase: ppsA (KPN_02160).
(3) Phosphoenolpyruvate => Oxaloacetate. Orthophosphate + Oxaloacetate <=> H2O + Phosphoenolpyruvate + CO2 (R00345, EC 4.1.1.31). Catalysed by phosphoenolpyruvate carboxylase: ppc (KPN_04245).
(4) Oxaloacetate <=> (S)-Malate. Reaction R00342 (mdh), as in step 10 of reaction sequence 3.
(5) (S)-Malate <=> Fumarate. Reaction R01082 (fumA, fumB, KPN_00761, fumC), as in step 9 of reaction sequence 3.
(6) Fumarate <=> Succinate. Reaction R02164 (sdhA, sdhB, sdhC, sdhD, frdA, frdB, frdC, frdD), as in step 8 of reaction sequence 3.
(7) Succinate <=> Succinyl-CoA. Reaction R00405 (sucD, sucC), as in step 7 of reaction sequence 3.
(8) Succinyl-CoA <=> 2-Oxoglutarate. Reaction R01197. No gene is listed for this step.
(9) 2-Oxoglutarate <=> Isocitrate. Reaction R00267 (icdA), as in step 3 of reaction sequence 3.
(10) Isocitrate => cis-Aconitate. Reaction R01900 (acnB, acnA), as in step 2 of reaction sequence 3.
(11) cis-Aconitate => Citrate. Reaction R01325 (acnB, acnA), as in step 2 of reaction sequence 3.
(12) Citrate => (3S)-Citryl-CoA. Reaction R01322. No gene is listed for this step.
(13) (3S)-Citryl-CoA => Oxaloacetate + Acetyl-CoA. Reaction R00354. No gene is listed for this step.

Further reactions
Acetyl-CoA => Malonyl-CoA. ATP + Acetyl-CoA + HCO3- <=> ADP + Orthophosphate + Malonyl-CoA (R00742, EC 6.4.1.2). Catalysed by acetyl-CoA carboxylase, biotin carboxylase subunit: accC (KPN_03665); acetyl-CoA carboxylase carboxyl transferase subunit alpha: accA (KPN_00198); acetyl-CoA carboxylase carboxyl transferase subunit beta: accD (KPN_02706); acetyl-CoA carboxylase biotin carboxyl carrier protein: accB (KPN_03664).
3-Hydroxypropionyl-CoA => Propenoyl-CoA. 3-Hydroxypropionyl-CoA <=> Propenoyl-CoA + H2O (R03045, EC 4.2.1.17). Catalysed by 3-hydroxyacyl-CoA dehydrogenase / enoyl-CoA hydratase / 3-hydroxybutyryl-CoA epimerase: yfcX (KPN_02723); 3-hydroxyacyl-CoA dehydrogenase / enoyl-CoA hydratase / 3-hydroxybutyryl-CoA epimerase / enoyl-CoA isomerase: fadB (KPN_04340).
Crotonoyl-CoA <=> (S)-3-Hydroxybutanoyl-CoA. (S)-3-Hydroxybutanoyl-CoA <=> Crotonoyl-CoA + H2O (R03026, EC 4.2.1.17). Catalysed by 3-hydroxyacyl-CoA dehydrogenase / enoyl-CoA hydratase / 3-hydroxybutyryl-CoA epimerase: yfcX; 3-hydroxyacyl-CoA dehydrogenase / enoyl-CoA hydratase / 3-hydroxybutyryl-CoA epimerase / enoyl-CoA isomerase: fadB.
(S)-3-Hydroxybutanoyl-CoA <=> Acetoacetyl-CoA. (S)-3-Hydroxybutanoyl-CoA + NAD+ <=> Acetoacetyl-CoA + NADH + H+ (R01975, EC 1.1.1.35). Catalysed by 3-hydroxyacyl-CoA dehydrogenase / enoyl-CoA hydratase / 3-hydroxybutyryl-CoA epimerase: yfcX; 3-hydroxyacyl-CoA dehydrogenase / enoyl-CoA hydratase / 3-hydroxybutyryl-CoA epimerase / enoyl-CoA isomerase: fadB.
Acetoacetyl-CoA <=> Acetyl-CoA. 2 Acetyl-CoA <=> CoA + Acetoacetyl-CoA (R00238, EC 2.3.1.9). Catalysed by acetyl-CoA C-acetyltransferase: KPN_01693, KPN_02055, yqeF (KPN_03268).
Hydrogen peroxide => Oxygen. 2 Hydrogen peroxide <=> Oxygen + 2 H2O (R00009, EC 1.11.1.6). Catalysed by catalase: katE (KPN_01236).
Glycine => L-Serine. 5,10-Methylenetetrahydrofolate + Glycine + H2O <=> Tetrahydrofolate + L-Serine (R00945, EC 2.1.2.1). Catalysed by glycine hydroxymethyltransferase: glyA (KPN_02876).
(S)-Malate <=> Pyruvate. (S)-Malate + NAD+ <=> Pyruvate + CO2 + NADH + H+ (R00214, EC 1.1.1.38). Catalysed by malate dehydrogenase (oxaloacetate-decarboxylating): sfcA (KPN_01847).
Acetate => Acetyl-CoA. ATP + Acetate + CoA <=> AMP + Diphosphate + Acetyl-CoA (R00235, EC 6.2.1.1). Catalysed by acetyl-CoA synthetase: acs (KPN_04478).
CO2 => Formate. CO2 + Hydrogen <=> Formate (R12754, EC 1.17.98.5). Catalysed by formate dehydrogenase (hydrogenase) / hydrogen-dependent carbon dioxide reductase: KPN_02090, fdhF (KPN_04482).
10-Formyltetrahydrofolate => 5,10-Methenyltetrahydrofolate. 5,10-Methenyltetrahydrofolate + H2O <=> 10-Formyltetrahydrofolate + H+ (R01655, EC 3.5.4.9). Catalysed by methylenetetrahydrofolate dehydrogenase (NADP+) / methenyltetrahydrofolate cyclohydrolase: folD (KPN_00484).
5,10-Methenyltetrahydrofolate => 5,10-Methylenetetrahydrofolate. 5,10-Methylenetetrahydrofolate + NADP+ <=> 5,10-Methenyltetrahydrofolate + NADPH (R01220, EC 1.5.1.5). Catalysed by methylenetetrahydrofolate dehydrogenase (NADP+) / methenyltetrahydrofolate cyclohydrolase: folD.
5,10-Methylenetetrahydrofolate => 5-Methyltetrahydrofolate. 5-Methyltetrahydrofolate + NAD+ <=> 5,10-Methylenetetrahydrofolate + NADH + H+ (R07168, EC 1.5.1.54). Catalysed by methylenetetrahydrofolate reductase (NADH): metF (KPN_04239).
3-Oxopropanoate => Acetyl-CoA. 3-Oxopropanoate + CoA + NAD+ <=> Acetyl-CoA + CO2 + NADH + H+ (R00705, EC 1.2.1.18, 1.2.1.27). Catalysed by malonate-semialdehyde dehydrogenase (acetylating) / methylmalonate-semialdehyde dehydrogenase: KPN_04670.
3-Oxopropanoate => Acetyl-CoA. 3-Oxopropanoate + CoA + NADP+ <=> Acetyl-CoA + CO2 + NADPH + H+ (R00706, EC 1.2.1.18). Catalysed by malonate-semialdehyde dehydrogenase (acetylating) / methylmalonate-semialdehyde dehydrogenase: KPN_04670.
2-Dehydro-3-deoxy-D-gluconate => 2-Dehydro-3-deoxy-6-phospho-D-gluconate. ATP + 2-Dehydro-3-deoxy-D-gluconate <=> ADP + 2-Dehydro-3-deoxy-6-phospho-D-gluconate (R01541, EC 2.7.1.45). Catalysed by 2-dehydro-3-deoxygluconokinase: kdgK (KPN_03876), KPN_03913.
Oxaloacetate => Phosphoenolpyruvate. ATP + Oxaloacetate <=> ADP + Phosphoenolpyruvate + CO2 (R00341, EC 4.1.1.49). Catalysed by phosphoenolpyruvate carboxykinase (ATP): pckA (KPN_02285), pckA (KPN_03773).
(S)-Malate <=> Pyruvate + CO2. (S)-Malate + NADP+ <=> Pyruvate + CO2 + NADPH + H+ (R00216, EC 1.1.1.40). Catalysed by malate dehydrogenase (oxaloacetate-decarboxylating)(NADP+): maeB (KPN_02797).
D-Ribose 5-phosphate <=> 5-Phospho-alpha-D-ribose 1-diphosphate. ATP + D-Ribose 5-phosphate <=> AMP + 5-Phospho-alpha-D-ribose 1-diphosphate (R01049, EC 2.7.6.1). Catalysed by ribose-phosphate pyrophosphokinase: prsA (KPN_02238).
2-Oxoglutarate <=> L-Glutamate. L-Glutamate + NADP+ + H2O <=> 2-Oxoglutarate + Ammonia + NADPH + H+ (R00248, EC 1.4.1.3). Catalysed by glutamate dehydrogenase (NAD(P)+): KPN_01492.
(Z)-But-2-ene-1,2,3-tricarboxylate <=> (2S,3R)-3-Hydroxybutane-1,2,3-tricarboxylate. (2S,3R)-3-Hydroxybutane-1,2,3-tricarboxylate <=> (Z)-But-2-ene-1,2,3-tricarboxylate + H2O (R04425, EC 4.2.1.99). Catalysed by aconitate hydratase 2 / 2-methylisocitrate dehydratase: acnB; aconitate hydratase A / 2-methylisocitrate dehydratase: acnA.
(S)-3-Hydroxybutanoyl-CoA <=> Acetoacetyl-CoA. (S)-3-Hydroxybutanoyl-CoA + NADP+ <=> Acetoacetyl-CoA + NADPH + H+ (R01976, EC 1.1.1.157). Catalysed by 3-hydroxybutyryl-CoA dehydrogenase: paaH (KPN_01476), KPN_02056.
2-Oxoglutarate => Succinyl-CoA. 2-Oxoglutarate + CoA + NAD+ <=> Succinyl-CoA + CO2 + NADH + H+ (R08549, EC 1.2.1.105). Catalysed by 2-oxoglutarate dehydrogenase E1 component: sucA; dihydrolipoyl dehydrogenase: lpdA; 2-oxoglutarate dehydrogenase E2 component (dihydrolipoamide succinyltransferase): sucB.
alpha-D-Glucose 6-phosphate <=> beta-D-Fructose 6-phosphate (R02740, EC 5.3.1.9). Catalysed by glucose-6-phosphate isomerase: pgi; glucose-6-phosphate isomerase, archaeal: KPN_02959.
L-Serine => Ammonia + Pyruvate. L-Serine <=> Pyruvate + Ammonia (R00220, EC 4.3.1.17, 4.3.1.19). Catalysed by L-serine dehydratase: sdaA (KPN_02330), sdaB (KPN_03140); threonine dehydratase: tdcB (KPN_02295), ilvA (KPN_04271).
Formate => CO2. Formate + NAD+ <=> H+ + CO2 + NADH (R00519, EC 1.17.1.9). Catalysed by formate dehydrogenase major subunit: fdoG (KPN_04190); formate dehydrogenase iron-sulfur subunit: fdoH (KPN_04189); formate dehydrogenase subunit gamma: fdoI (KPN_04188).
D-Gluconic acid => 6-Phospho-D-gluconate. ATP + D-Gluconic acid <=> ADP + 6-Phospho-D-gluconate (R01737, EC 2.7.1.12). Catalysed by gluconokinase: gntK (KPN_03801).
Formaldehyde => Formate. S-Formylglutathione + H2O <=> Formate + Glutathione (R00527, EC 3.1.2.12). Catalysed by S-formylglutathione hydrolase: yeiG (KPN_02592).
Formaldehyde => Formate. S-(Hydroxymethyl)glutathione + NAD+ <=> S-Formylglutathione + NADH + H+ (R06983, EC 1.1.1.284). Catalysed by S-(hydroxymethyl)glutathione dehydrogenase / alcohol dehydrogenase: KPN_01952, KPN_pKPN5p08231, KPN_pKPN5p08257.
D-Glucono-1,5-lactone => D-Gluconic acid. D-Glucono-1,5-lactone + H2O <=> D-Gluconic acid (R01519, EC 3.1.1.17). Catalysed by gluconolactonase: putative outer membrane protein (KPN_03982).

Name of this pathway: Carbon metabolism - Klebsiella pneumoniae subsp. pneumoniae MGH 78578 (serotype K52)
KEGG pathway kpn01200
Class: Pathway map

Carbon metabolism is the most basic aspect of life. This map presents an overall view of central carbon metabolism, where the number of carbons is shown for each compound denoted by a circle, excluding a cofactor (CoA, CoM, THF, or THMPT) that is replaced by an asterisk. The map contains carbon utilization pathways of glycolysis (map00010), pentose phosphate pathway (map00030), and citrate cycle (map00020), and six known carbon fixation pathways (map00710 and map00720) as well as some pathways of methane metabolism (map00680). The six carbon fixation pathways are: (1) reductive pentose phosphate cycle (Calvin cycle) in plants and cyanobacteria that perform oxygenic photosynthesis, (2) reductive citrate cycle in photosynthetic green sulfur bacteria and some chemolithoautotrophs, (3) 3-hydroxypropionate bi-cycle in photosynthetic green nonsulfur bacteria, two variants of 4-hydroxybutyrate pathways in Crenarchaeota called (4) hydroxypropionate-hydroxybutyrate cycle and (5) dicarboxylate-hydroxybutyrate cycle, and (6) reductive acetyl-CoA pathway in methanogenic bacteria.

Modules complete in this genome
Serine biosynthesis, glycerate-3P => serine (M00020)
Cysteine biosynthesis, serine => cysteine (M00021)
Formaldehyde assimilation, ribulose monophosphate pathway (M00345)
Citrate cycle, first carbon oxidation, oxaloacetate => 2-oxoglutarate (M00010)
Citrate cycle, second carbon oxidation, 2-oxoglutarate => oxaloacetate (M00011)
Glyoxylate cycle (M00012)
Glycolysis, core module involving three-carbon compounds (M00002)
Pentose phosphate pathway (Pentose phosphate cycle) (M00004)
PRPP biosynthesis, ribose-5P => PRPP (M00005)
Pentose phosphate pathway, oxidative phase, glucose-6P => ribulose-5P (M00006)
Glycolysis (Embden-Meyerhof pathway), glucose => pyruvate (M00001)
Pentose phosphate pathway, non-oxidative phase, fructose-6P => ribose-5P (M00007)
Entner-Doudoroff pathway, glucose-6P => glyceraldehyde-3P + pyruvate (M00008)
Citrate cycle (TCA cycle, Krebs cycle) (M00009)
Glycine cleavage system (M00621)
Phosphate acetyltransferase-acetate kinase pathway, acetyl-CoA => acetate (M00579)
Pentose phosphate pathway, archaea, fructose-6P => ribose-5P (M00580)
CAM (Crassulacean acid metabolism), dark (M00168)
Pyruvate oxidation, pyruvate => acetyl-CoA (M00307)
